One subsystem of EMBL GEMs Acidobacterium capsulatum ATCC 51196, a genome-scale metabolic model of Acidobacterium capsulatum ATCC 51196: 15 reactions and 11 genes.
The model file names no subsystems; reactions are grouped by the subsystem or pathway that their identifiers have in BiGG, VMH, KEGG or MetaCyc, so a group may be only a fragment of its pathway.

1. Ketogluconate transport via diffusion  extracellular to periplasm
   2-Dehydro-D-gluconate [extracellular space] ⇌ 2-Dehydro-D-gluconate [periplasm]

2. 4-hydroxybenzaldehyde transport via diffusion (extracellular to periplasm)
   4-Hydroxybenzaldehyde [extracellular space] ⇌ 4-Hydroxybenzaldehyde [periplasm]
   Genes: WP_015896389.1 or WP_015896609.1

3. 4-Hydroxybenzoate transport (extracellular)
   4-Hydroxybenzoate [extracellular space] ⇌ 4-Hydroxybenzoate [periplasm]
   Genes: WP_015896389.1 or WP_015896609.1

4. Arsenate transporter (extracellular to periplasm)
   Arsenate [extracellular space] ⇌ Arsenate [periplasm]
   Genes: WP_015896389.1 or WP_015896609.1

5. Benzaldehyde transport via diffusion (Extra-organism to periplasm)
   Benzaldehyde [periplasm] ⇌ Benzaldehyde [extracellular space]
   Genes: WP_015896389.1 or WP_015896609.1

6. Guanine transport via diffusion (extracellular to periplasm)
   Guanine [extracellular space] ⇌ Guanine [periplasm]
   Genes: WP_015896389.1 or WP_015896609.1

7. 4-hydroxyphenylacetate transport via diffusion (extracellular to periplasm)
   4-Hydroxyphenylacetate [extracellular space] ⇌ 4-Hydroxyphenylacetate [periplasm]
   Genes: WP_012680890.1

8. KDO(2)-lipid IV A transport via vector (periplasm to extracellular)
   KDO(2)-lipid IV(A) [periplasm] → KDO(2)-lipid IV(A) [extracellular space]

9. Oxalate:Formate antiporter (extracellular to periplasm)
   Oxalate [extracellular space] ⇌ Oxalate [periplasm]
   Genes: WP_015896389.1 or WP_015896609.1

10. Salmochelin S4 Fe III transport via ton system extracellular
   H+ [periplasm] + Salmochelin-S4-Fe-III [extracellular space] → H+ [cytosol] + Salmochelin-S4-Fe-III [periplasm]
   Genes: WP_012680896.1 and WP_015897092.1 and WP_015897236.1 and WP_015897915.1

11. Toluene  outer membrane porin transport
   Toluene [extracellular space] ⇌ Toluene [periplasm]
   Genes: WP_015896389.1 or WP_015896609.1

12. Novobiocin transport via diffusion (extracellular to periplasm)
   Novobiocin [extracellular space] ⇌ Novobiocin [periplasm]
   Genes: none (spontaneous)

13. Novobiocin transport via TolC system
   H+ [periplasm] + Novobiocin [periplasm] → H+ [cytosol] + Novobiocin [extracellular space]
   Genes: (WP_015895909.1 and WP_015896479.1 and WP_041840025.1) or (WP_015896479.1 and WP_041840025.1 and WP_083770598.1)

14. Rifampin transport via diffusion (extracellular to periplasm)
   Rifampin [extracellular space] ⇌ Rifampin [periplasm]
   Genes: none (spontaneous)

15. Rifampin transport via TolC system
   H+ [periplasm] + Rifampin [periplasm] → H+ [cytosol] + Rifampin [extracellular space]
   Genes: (WP_015895909.1 and WP_015896479.1 and WP_041840025.1) or (WP_015896479.1 and WP_041840025.1 and WP_083770598.1)

Genes: WP_015896389.1, WP_015896609.1, WP_012680890.1, WP_015895909.1, WP_015896479.1, WP_041840025.1, WP_083770598.1, WP_012680896.1, WP_015897092.1, WP_015897236.1, WP_015897915.1

Subsystem: Transport, Outer Membrane